Pantothenate and CoA biosynthesis in Homo sapiens
Subsystem of blankName (saracardoso/Metabolic_Models), a genome-scale metabolic model of Homo sapiens. It holds 19 reactions and 15 genes.

reaction | equation | compartment | EC | gene rule | PMID
MAR04715 | ATP + pantetheine => ADP + H+ + phosphopantetheine | mitochondria | 2.7.1.33, 2.7.1.34 | PANK3 or PANK2 or PANK1 or PANK4 | 13163064, 15105273, 15659606 Closed in the default model.
MAR04734 | ATP + H+ + phosphopantetheine => dephospho-CoA + PPi | mitochondria | 2.7.7.3 | COASY | 11923312, 11994049, 13163064, 15893380
MAR04058 | ATP + dephospho-CoA => ADP + CoA + H+ | mitochondria | 2.7.1.24 | COASY | 11923312, 11994049, 13163064, 15893380
MAR04731 | (R)-4-phosphopantothenoyl-cysteine + ADP + H+ <=> ATP + N-pantothenoylcysteine | mitochondria | 2.7.1.33 | PANK3 or PANK2 or PANK1 or PANK4 | 10625688, 13630913, 15105273, 15659606, 16040613
MAR04733 | (R)-4-phosphopantothenoyl-cysteine + H+ => CO2 + phosphopantetheine | mitochondria | 4.1.1.36 | PPCDC | 11923312, 13630913, 15893380, 4459135, 6061681
MAR07731 | CoA + H2O => dephospho-CoA + Pi | lysosome | 3.1.3.2 | ACP2 | -
MAR03871 | ATP + dephospho-CoA => ADP + CoA + H+ | cytosol | 2.7.1.24 | COASY | 11923312, 11994049, 13163064, 15893380
MAR04498 | [ACP] + H2O => apo-[ACP] + H+ + phosphopantetheine | cytosol | 3.1.4.14 | - | 220505, 5671058
MAR04500 | apo-[ACP] + CoA => [ACP] + H+ + PAP | cytosol | 2.7.8.- | AASDHPPT | 12815048, 4561013
MAR04727 | ATP + H+ + phosphopantetheine <=> dephospho-CoA + PPi | cytosol | 2.7.7.3 | COASY | 11923312, 11994049, 13163064, 15893380
MAR04732 | dephospho-CoA + H2O => AMP + 2 H+ + phosphopantetheine | cytosol | 3.6.1.9 | ENPP3 or ENPP1 | 11579996, 11946484 Closed in the default model.
MAR08792 | H2O + phosphopantetheine => pantetheine + Pi | cytosol | - | - | -
MAR04714 | ATP + pantetheine => ADP + H+ + phosphopantetheine | cytosol | 2.7.1.33, 2.7.1.34 | PANK3 or PANK2 or PANK1 or PANK4 | 13163064, 15105273, 15659606 Closed in the default model.
MAR04717 | H2O + pantetheine <=> cysteamine + pantothenate | cytosol | 3.5.1.92 | VNN1 or VNN2 | 13163064
MAR04718 | ATP + pantothenate => ADP + D-4-phosphopantothenate + H+ | cytosol | 2.7.1.33 | PANK3 or PANK2 or PANK1 or PANK4 | 10625688, 11923312, 13630913, 15105273, 15659606, 15893380, 16040613, 17242360, 2995137, 2999132, 4337331, 7084227
MAR04723 | CTP + cysteine + D-4-phosphopantothenate => (R)-4-phosphopantothenoyl-cysteine + CMP + H+ + PPi | cytosol | 6.3.2.5 | PPCS | 11923312, 12906824, 15893380
MAR04725 | (R)-4-phosphopantothenoyl-cysteine + H+ => CO2 + phosphopantetheine | cytosol | 4.1.1.36 | PPCDC | 11923312, 13630913, 15893380, 4459135, 6061681
MAR04730 | (R)-4-phosphopantothenoyl-cysteine + ADP + H+ <=> ATP + N-pantothenoylcysteine | cytosol | 2.7.1.33 | PANK3 or PANK2 or PANK1 or PANK4 | 10625688, 13630913, 15105273, 15659606, 16040613
MAR04716 | H+ + N-pantothenoylcysteine => CO2 + pantetheine | cytosol | 4.1.1.30 | GCDH or SYCE2 | 13163064 Closed in the default model.

Genes: COASY, AASDHPPT, PANK3, PANK2, PANK1, PANK4, GCDH, SYCE2, VNN1, VNN2, PPCS, PPCDC, ENPP3, ENPP1, ACP2